AGORA2 Escherichia coli MP021017 4: Drug metabolism
Organism: Escherichia coli MP021017 4
185 reactions and 4 genes.

- 1-hydroxy S-ibuprofen-glucuronide + H2O -> 1-hydroxy S-ibuprofen + D-glucuronate + H+ in the cytosol. 1-hydroxy S-ibuprofen beta-glucuronidase, encoded by 1116060.3.1892_56.peg.
- 1-OH-midazolam-glucuronide + H2O -> 1-OH-midazolam + D-glucuronate in the cytosol. 1-OH-midazolam-glucuronide beta-glucuronidase, encoded by 1116060.3.1892_56.peg.
- 2-hydroxy-atorvastatin-acyl-glucuronide + H2O -> 2-hydroxy-atorvastatin-acid / ortho-hydroxy-atorvastatin acid + D-glucuronate + H+ in the cytosol. 2-hydroxy-atorvastatin-acyl-glucuronide beta-glucuronidase, encoded by 1116060.3.1892_56.peg.
- 2-hydroxy-atorvastatin-lactone-glucuronide + H2O -> 2-hydroxy-atorvastatin-lactone / ortho-hydroxy-atorvastatin lactone + D-glucuronate in the cytosol. 2-hydroxy-atorvastatin-lactone-glucuronide beta-glucuronidase, encoded by 1116060.3.1892_56.peg.
- 2-hydroxy S-ibuprofen-glucuronide + H2O -> 2-hydroxy-S-ibuprofen + D-glucuronate + H+ in the cytosol. 2-hydroxy-S-ibuprofen beta-glucuronidase, encoded by 1116060.3.1892_56.peg.
- 2-Hydroxy Carbamazepine Glucuronide + H2O -> 2-Hydroxycarbamazepine + D-glucuronate in the cytosol. 2-Hydroxy Carbamazepine Glucuronide beta-glucuronidase, encoded by 1116060.3.1892_56.peg.
- 2-Hydroxymetronidazole Glucuronide + H2O -> 2-Hydroxymetronidazole + D-glucuronate in the cytosol. 2-Hydroxymetronidazole Glucuronide beta-glucuronidase, encoded by 1116060.3.1892_56.peg.
- 3-hydroxy S-ibuprofen-glucuronide + H2O -> 3-hydroxy S-ibuprofen + D-glucuronate + H+ in the cytosol. 3-hydroxy S-ibuprofen beta-glucuronidase, encoded by 1116060.3.1892_56.peg.
- 3-Hydroxy Carbamazepine Glucuronide + H2O -> 3-Hydroxycarbamazepine + D-glucuronate in the cytosol. 3-Hydroxy Carbamazepine Glucuronide beta-glucuronidase, encoded by 1116060.3.1892_56.peg.
- 3-Hydroxydesloratadine Glucuronide + H2O -> 3-Hydroxydesloratadine + D-glucuronate in the cytosol. 3-Hydroxydesloratadine Glucuronide beta-glucuronidase, encoded by 1116060.3.1892_56.peg.
- 3-Hydroxy N-Desethylamiodarone Glucuronide (3-Hydroxy_MDEA_Glc) (M15) + H2O -> 3-Hydroxy N-Desethylamiodarone (3-Hydroxy_MDEA) (M8) + D-glucuronate in the cytosol. 3-Hydroxy N-Desethylamiodarone Glucuronide (3-Hydroxy_MDEA_Glc) (M15) beta-glucuronidase, encoded by 1116060.3.1892_56.peg.
- 3-Hydroxymorphinan O-Glucuronide + H2O -> 3-Hydroxymorphinan + D-glucuronate in the cytosol. 3-Hydroxymorphinan O-Glucuronide beta-glucuronidase, encoded by 1116060.3.1892_56.peg.
- 4-Dehydroxytempol 1-O-Glucuronide + H2O -> 4-Dehydroxytempol + D-glucuronate + H+ in the cytosol. 4-Dehydroxytempol 1-O-Glucuronide beta-glucuronidase, encoded by 1116060.3.1892_56.peg.
- 4-OH-midazolam-glucuronide + H2O -> 4-OH-midazolam + D-glucuronate in the cytosol. 4-OH-midazolam-glucuronide beta-glucuronidase, encoded by 1116060.3.1892_56.peg.
- 4-Hydroxydiclofenac Glucuronide + H2O -> 4-Hydroxydiclofenac + D-glucuronate + H+ in the cytosol. 4-Hydroxydiclofenac Glucuronide beta-glucuronidase, encoded by 1116060.3.1892_56.peg.
- 4-Hydroxybenzyl Ketoprofen Glucuronide + H2O -> 4-Hydroxybenzyl Ketoprofen + D-glucuronate + H+ in the cytosol. 4-Hydroxybenzyl Ketoprofen Glucuronide beta-glucuronidase, encoded by 1116060.3.1892_56.peg.
- 4-Hydroxy Levamisole Glucuronide + H2O -> 4-Hydroxy Levamisole (M1) + D-glucuronate in the cytosol. 4-Hydroxy Levamisole Glucuronide beta-glucuronidase, encoded by 1116060.3.1892_56.peg.
- 4-Hydroxymethamphetamine Glucuronide + H2O -> 4-Hydroxymethamphetamine + D-glucuronate + H+ in the cytosol. 4-Hydroxymethamphetamine Glucuronide beta-glucuronidase, encoded by 1116060.3.1892_56.peg.
- 4-Hydroxypropranolol Glucuronide + H2O -> 4-Hydroxypropanolol + D-glucuronate in the cytosol. 4-Hydroxypropranolol Glucuronide beta-glucuronidase, encoded by 1116060.3.1892_56.peg.
- 4-Hydroxy Triazolam Glucuronide + H2O -> 4-Hydroxytriazolam + D-glucuronate in the cytosol. 4-Hydroxy Triazolam Glucuronide beta-glucuronidase, encoded by 1116060.3.1892_56.peg.
- 4-Hydroxyvoriconazole Glucuronide + H2O -> 4-Hydroxyvoriconazole + D-glucuronate + H+ in the cytosol. 4-Hydroxyvoriconazole Glucuronide beta-glucuronidase, encoded by 1116060.3.1892_56.peg.
- 5,6-Dihydro-5-fluorouracil + NADP+ <-> 5-Fluorouracil + H+ + NADPH in the cytosol. Dihydrouracil Dehydrogenase (NADP) (5,6-dihydro-fluorouracil), encoded by 1116060.3.2527_36.peg.
- 5-hydroxy-fluvastatin-glucuronide + H2O -> 5-hydroxy-fluvastatin + D-glucuronate in the cytosol. 5-hydroxy-fluvastatin-glucuronide beta-glucuronidase, encoded by 1116060.3.1892_56.peg.
- 5-Hydroxy-Sulfapyridine-O-Glucuronide + H2O -> 5-Hydroxy-Sulfapyridine + D-glucuronate + H+ in the cytosol. 5-Hydroxy-Sulfapyridine-O-Glucuronide beta-glucuronidase, encoded by 1116060.3.1892_56.peg.
- 6-beta-OH-gliclazide-glucuronide + H2O -> 6-beta-OH-gliclazide + D-glucuronate in the cytosol. 6-beta-OH-gliclazide-glucuronide beta-glucuronidase, encoded by 1116060.3.1892_56.peg.
- 6-hydroxy-fluvastatin-glucuronide + H2O -> 6-hydroxy-fluvastatin + D-glucuronate in the cytosol. 6-hydroxy-fluvastatin-glucuronide beta-glucuronidase, encoded by 1116060.3.1892_56.peg.
- 7-beta-OH-gliclazide-glucuronide + H2O -> 7-beta-OH-gliclazide + D-glucuronate in the cytosol. 7-beta-OH-gliclazide beta-glucuronidase, encoded by 1116060.3.1892_56.peg.
- 7-hydroxy-Efavirenz Glucuronide + H2O -> 7-hydroxy-Efavirenz + D-glucuronate + H+ in the cytosol. 7-hydroxy-Efavirenz Glucuronide beta-glucuronidase, encoded by 1116060.3.1892_56.peg.
- 8,14-Dihydroxyefavirenz Glucuronide + H2O -> 8,14-Dihydroxyefavirenz + D-glucuronate + H+ in the cytosol. 8 14-Dihydroxyefavirenz Glucuronide beta-glucuronidase, encoded by 1116060.3.1892_56.peg.
- 8-hydroxy-Efavirenz Glucuronide + H2O -> 8-hydroxy-Efavirenz + D-glucuronate + H+ in the cytosol. 8-hydroxy-Efavirenz Glucuronide beta-glucuronidase, encoded by 1116060.3.1892_56.peg.
- 5-Aminosalicylic Acid (Mesalamine) + Acetyl-CoA -> N-Acetyl-5-Aminosalicylic Acid + CoA in the cytosol. 5-aminosalicylic acid acetylation, encoded by 1116060.3.1685_48.peg.
- Acetaminophen glucuronide + H2O -> acetaminophen/ paracetamol + D-glucuronate in the cytosol. Acetaminophen glucuronide beta-glucuronidase, encoded by 1116060.3.1892_56.peg.
- Acetaminophen Glucuronide + H2O -> acetaminophen/ paracetamol + D-glucuronate in the cytosol. Acetaminophen Glucuronide beta-glucuronidase, encoded by 1116060.3.1892_56.peg.
- Acetyl 4-Aminobenzoylglycine Glucuronide + H2O -> Acetyl 4-Aminobenzoylglycine + D-glucuronate in the cytosol. Acetyl 4-Aminobenzoylglycine Glucuronide beta-glucuronidase, encoded by 1116060.3.1892_56.peg.
- O2 [periplasm] + R788 (Fostamatinib) [periplasm] -> CO2 [periplasm] + H+ [cytosol] + phosphate [cytosol] + R406 [periplasm]. Glycerone Phosphate Phosphohydrolase (Fostamatinib), periplasmatic, no gene assigned.
- 4-Hydroxyalprazolam Glucuronide + H2O -> 4-Hydroxyalprazolam + D-glucuronate in the cytosol. 4-Hydroxyalprazolam Glucuronide beta-glucuronidase, encoded by 1116060.3.1892_56.peg.
- Alpha-Hydroxyalprazolam Glucuronide + H2O -> Alpha-Hydroxyalprazolam + D-glucuronate in the cytosol. Alpha-Hydroxyalprazolam Glucuronide beta-glucuronidase, encoded by 1116060.3.1892_56.peg.
- Desmethylalfentanil Glucuronide (AM14 Glucuronide) + H2O -> Desmethylalfentanil (AM14) + D-glucuronate + H+ in the cytosol. Desmethylalfentanil Glucuronide (AM14 Glucuronide) beta-glucuronidase, encoded by 1116060.3.1892_56.peg.
- AM1c-glucuronide (cyclosporine) + H2O -> AM1c (cyclosporine) + D-glucuronate in the cytosol. AM1c-glucuronide (cyclosporine) beta-glucuronidase, encoded by 1116060.3.1892_56.peg.
- N-(4-Hydroxyphenyl)Propanamide Glucuronide (AM5 Glucuronide) + H2O -> N-(4-Hydroxyphenyl)Propanamide (AM5) + D-glucuronate + H+ in the cytosol. N-(4-Hydroxyphenyl)Propanamide Glucuronide (AM5 Glucuronide) beta-glucuronidase, encoded by 1116060.3.1892_56.peg.
- Desmethylnoralfentanil Glucuronide (AM6 Glucuronide) + H2O -> Desmethylnoralfentanil (AM6) + D-glucuronate + H+ in the cytosol. Desmethylnoralfentanil Glucuronide (AM6 Glucuronide) beta-glucuronidase, encoded by 1116060.3.1892_56.peg.
- Carboxylamiodarone Glucuronide (M19) + H2O -> Carboxylamiodarone (M12) + D-glucuronate + H+ in the cytosol. Carboxylamiodarone Glucuronide (M19) beta-glucuronidase, encoded by 1116060.3.1892_56.peg.
- Amiodarone Glucuronide (M16) + H2O -> Amiodarone + D-glucuronate + H+ in the cytosol. Amiodarone Glucuronide (M16) beta-glucuronidase, encoded by 1116060.3.1892_56.peg.
- Amantadine M6 Glucuronide + H2O -> Oxidation Product Of M3 M6 + D-glucuronate in the cytosol. Amantadine M6 Glucuronide beta-glucuronidase, encoded by 1116060.3.1892_56.peg.
- 4-Aminobenzoylglycine Glucuronide + H2O -> 4-Aminobenzoylglycine + D-glucuronate in the cytosol. 4-Aminobenzoylglycine Glucuronide beta-glucuronidase, encoded by 1116060.3.1892_56.peg.
- atorvastatin-acyl-glucuronide / G2 -> atorvastatin-lactone + D-glucuronate in the cytosol. atorvastatin-acyl-glucuronide / G2 beta-glucuronidase, encoded by 1116060.3.1892_56.peg.
- atorvastatin-ether-glucuronide -G1 + 2 H2O -> atorvastatin-acid + 2 D-glucuronate in the cytosol. atorvastatin-ether-glucuronide -G1 beta-glucuronidase, encoded by 1116060.3.1892_56.peg.
- atorvastatin-lactone-ether-glucuronide / G3 + H2O -> atorvastatin-lactone + D-glucuronate in the cytosol. atorvastatin-lactone-ether-glucuronide / G3 beta-glucuronidase, encoded by 1116060.3.1892_56.peg.
- Bis-(P-Hydroxy-Phenyl)-Pyridyl-2-Methane Glucuronide + H2O -> (Bis-(P-Hydroxyphenyl)-Pyridyl-2-Methane + D-glucuronate + H+ in the cytosol. Bis-(P-Hydroxy-Phenyl)-Pyridyl-2-Methane Glucuronide beta-glucuronidase, encoded by 1116060.3.1892_56.peg.
- BILR M10 + H2O -> BILR 355 + D-glucuronate + H+ in the cytosol. BILR M10 beta-glucuronidase, encoded by 1116060.3.1892_56.peg.
- BILR M12 + H2O -> BILR M7 + D-glucuronate + H+ in the cytosol. BILR M12 beta-glucuronidase, encoded by 1116060.3.1892_56.peg.
- BILR M15 + H2O -> BILR M14 + D-glucuronate + H+ in the cytosol. BILR M15 beta-glucuronidase, encoded by 1116060.3.1892_56.peg.
- BILR M16 + H2O -> BILR 355 + D-glucuronate + H+ in the cytosol. BILR M16 beta-glucuronidase, encoded by 1116060.3.1892_56.peg.
- Bosentan Glucuronide + H2O -> Bosentan + D-glucuronate + H+ in the cytosol. Bosentan Glucuronide beta-glucuronidase, encoded by 1116060.3.1892_56.peg.
- Benzoic Acid Glucuronide + H2O -> benzoate + D-glucuronate + H+ in the cytosol. Benzoic Acid Glucuronide beta-glucuronidase, encoded by 1116060.3.1892_56.peg.
- Chloramphenicol [periplasm] + H+ [cytosol] + NADPH [cytosol] <-> H2O [cytosol] + NADP+ [cytosol] + Nitrosochloramphenicol [periplasm]. Chloramphenicol Microbiota nitroreduction, periplasmatic, no gene assigned.
- S-carboxy ibuprofen glucuronide + H2O -> S-carboxy ibuprofen + D-glucuronate + H+ in the cytosol. S-carboxy ibuprofen beta-glucuronidase, encoded by 1116060.3.1892_56.peg.
- Carbamazepine Glucuronide + H2O -> Carbamazepine + D-glucuronate in the cytosol. Carbamazepine Glucuronide beta-glucuronidase, encoded by 1116060.3.1892_56.peg.
- 4 H+ [cytosol] + 0.5 O2 [cytosol] + Ubiquinol-8 [cytosol] -> H2O [cytosol] + 4 H+ [periplasm] + Ubiquinone-8 [cytosol]. Cytochrome Cbb3 oxidase (Ubiquinol), periplasmatic, no gene assigned.
- CD6168 Glucuronide + H2O -> CD6168 + D-glucuronate + 2 H+ in the cytosol. CD6168 Glucuronide beta-glucuronidase, encoded by 1116060.3.1892_56.peg.
- Chloramphenicol 3-Glucuronide + H2O -> Chloramphenicol + D-glucuronate in the cytosol. Chloramphenicol 3-Glucuronide beta-glucuronidase, encoded by 1116060.3.1892_56.peg.
- Carboxycelecoxib Glucuronide + H2O -> Carboxycelecoxib + D-glucuronate + H+ in the cytosol. Carboxycelecoxib Glucuronide beta-glucuronidase, encoded by 1116060.3.1892_56.peg.
- Celecoxib Glucuronide + H2O -> Celecoxib + D-glucuronate in the cytosol. Celecoxib Glucuronide beta-glucuronidase, encoded by 1116060.3.1892_56.peg.
- Clopidogrel Acyl-Beta-D-Glucuronide + H2O -> Clopidogrel Carboxylic Acid + D-glucuronate in the cytosol. Clopidogrel Acyl-Beta-D-Glucuronide beta-glucuronidase, encoded by 1116060.3.1892_56.peg.
- cerivastatin-M1-glucuronide + H2O -> cerivastatin-M1 + D-glucuronate in the cytosol. cerivastatin-M1-glucuronide beta-glucuronidase, encoded by 1116060.3.1892_56.peg.
- cerivastatin-M23-glucuronide + H2O -> cerivastatin-M23 + D-glucuronate in the cytosol. cerivastatin-M23-glucuronide beta-glucuronidase, encoded by 1116060.3.1892_56.peg.
- Clonazepam [periplasm] + 3 H+ [cytosol] + 3 NADPH [cytosol] <-> 7-Aminoclonazepam [periplasm] + 2 H2O [cytosol] + 3 NADP+ [cytosol]. Clonazepam Microbiota nitroreduction, periplasmatic, no gene assigned.
- Deaminated Amiodarone Glucuronide (M14) + H2O -> Deaminated Amiodarone (M5) + D-glucuronate in the cytosol. Deaminated Amiodarone Glucuronide (M14) beta-glucuronidase, encoded by 1116060.3.1892_56.peg.
- Diclofenac Acyl Glucuronide + H2O -> Diclofenac + D-glucuronate + H+ in the cytosol. Diclofenac Acyl Glucuronide beta-glucuronidase, encoded by 1116060.3.1892_56.peg.
- Di-N-Desethylamiodarone Glucuronide Conjugate (DDEA_Glc) + H2O -> Di-N-Desethylamiodarone (DDEA) + D-glucuronate in the cytosol. Di-N-Desethylamiodarone Glucuronide Conjugate (DDEA_Glc) beta-glucuronidase, encoded by 1116060.3.1892_56.peg.
- Desmethylastemozole Glucuronide + H2O -> Desmethylastemizole + D-glucuronate in the cytosol. Desmethylastemozole Glucuronide beta-glucuronidase, encoded by 1116060.3.1892_56.peg.
- Digoxin 16-Glucuronide + H2O -> Digoxin + D-glucuronate + H+ in the cytosol. Digoxin 16-Glucuronide beta-glucuronidase, encoded by 1116060.3.1892_56.peg.
- Deleobuvir Glucuronide + H2O -> Deleobuvir + D-glucuronate + 2 H+ in the cytosol. Deleobuvir Glucuronide beta-glucuronidase, encoded by 1116060.3.1892_56.peg.
- Donepezil Metabolite M11 + H2O -> 6-O-Desmethyldonepezil + D-glucuronate in the cytosol. Donepezil Metabolite M11 beta-glucuronidase, encoded by 1116060.3.1892_56.peg.
- Donepezil Metabolite M12 + H2O -> 5-O-Desmethyl Donepezil + D-glucuronate in the cytosol. Donepezil Metabolite M12 beta-glucuronidase, encoded by 1116060.3.1892_56.peg.
- Donepezil Metabolite M13 + H2O -> Donepezil Metabolite M9 + D-glucuronate in the cytosol. Donepezil Metabolite M13 beta-glucuronidase, encoded by 1116060.3.1892_56.peg.
- Donepezil Metabolite M14 + H2O -> Donepezil Metabolite M9 + D-glucuronate in the cytosol. Donepezil Metabolite M14 beta-glucuronidase, encoded by 1116060.3.1892_56.peg.
- Etravarine Dihydroxylated Glucuronide + H2O -> Etravarine Dihydroxylated (M4, M5, M6) + D-glucuronate + H+ in the cytosol. Etravarine Dihydroxylated Glucuronide beta-glucuronidase, encoded by 1116060.3.1892_56.peg.
- Dihydroxyvoriconazole Glucuronide + H2O -> Dihydroxyvoriconazole + D-glucuronate + H+ in the cytosol. Dihydroxyvoriconazole Glucuronide beta-glucuronidase, encoded by 1116060.3.1892_56.peg.
- Dextrorphan O-Glucuronide + H2O -> Dextrorphan + D-glucuronate + H+ in the cytosol. Dextrorphan O-Glucuronide beta-glucuronidase, encoded by 1116060.3.1892_56.peg.
- Efavirenz Glucuronide + H2O -> Efavirenz + D-glucuronate + H+ in the cytosol. Efavirenz Glucuronide beta-glucuronidase, encoded by 1116060.3.1892_56.peg.
- Eltrombopag Glucuronide (M2) + H2O -> Eltrombopag + D-glucuronate + H+ in the cytosol. Eltrombopag Glucuronide (M2) beta-glucuronidase, encoded by 1116060.3.1892_56.peg.
- Eltrombopag M4 (Glucuronide Conjugate) + H2O -> D-glucuronate + H+ + Sb_Y (Intermediate Of M4) in the cytosol. Eltrombopag M4 (Glucuronide Conjugate) beta-glucuronidase, encoded by 1116060.3.1892_56.peg.
- 17beta-estradiol 3-glucosiduronic acid + H2O -> Estradiol c + D-glucuronate + H+ in the cytosol. Estradiol-17-glucuronide beta-glucuronidase, encoded by 1116060.3.1892_56.peg.
- 16-Glucuronide-estriol + H2O -> Estriol c + D-glucuronate + H+ in the cytosol. Estriol-16-glucuronide beta-glucuronidase, encoded by 1116060.3.1892_56.peg.
- estrone 3-glucosiduronic acid + H2O -> Estrone cytosol + D-glucuronate + H+ in the cytosol. Estrone-3-glucuronide beta-glucuronidase, encoded by 1116060.3.1892_56.peg.
- Ezetimibe Glucuronide + H2O -> Ezetimibe + D-glucuronate in the cytosol. Ezetimibe Glucuronide beta-glucuronidase, encoded by 1116060.3.1892_56.peg.
- 5-Fluorocytosine + H2O + H+ -> 5-Fluorouracil + Ammonium in the cytosol. Cytosine Deaminase (5-Fluorocytosine), encoded by 1116060.3.461.peg.
- 5-Fluorocytosine + H2O + H+ -> 5-Fluorouracil + Ammonium in the periplasm. Cytosine Deaminase (5-Fluorocytosine), periplasmatic, no gene assigned.
- fluvstatin-glucuronide + H2O -> fluvastatin + D-glucuronate in the cytosol. fluvstatin-glucuronide beta-glucuronidase, encoded by 1116060.3.1892_56.peg.
- des-isopropyl-dihydro-fluvastatin-tetranor-glucuronide + H2O -> des-isopropyl-dihydro-fluvastatin-tetranor + D-glucuronate in the cytosol. des-isopropyl-dihydro-fluvastatin-tetranor-glucuronide beta-glucuronidase, encoded by 1116060.3.1892_56.peg.
- Galantamine Glucuronide + H2O -> D-glucuronate + Galantamine in the cytosol. Galantamine Glucuronide beta-glucuronidase, encoded by 1116060.3.1892_56.peg.
- Gemfibrozil 1-O-Beta-Glucuronide + H2O -> D-glucuronate + Gemfibrozil + H+ in the cytosol. Gemfibrozil 1-O-Beta-Glucuronide beta-glucuronidase, encoded by 1116060.3.1892_56.peg.
- M3 Glucuronide + H2O -> D-glucuronate + Gemfibrozil M3 (Benzoic Acid Metabolite) + H+ in the cytosol. M3 Glucuronide beta-glucuronidase, encoded by 1116060.3.1892_56.peg.
- M2 Glucuronide + H2O -> D-glucuronate + Gemfibrozil M2 (Benzyl Alcohol Metabolite) + H+ in the cytosol. M2 Glucuronide beta-glucuronidase, encoded by 1116060.3.1892_56.peg.
- M1 Glucuronide + H2O -> D-glucuronate + Gemfibrozil M1 (4-Ring Hydroxylated Metabolite) + H+ in the cytosol. M1 Glucuronide beta-glucuronidase, encoded by 1116060.3.1892_56.peg.
- glucuronide-thiomethyl-acetaminophen conjugate + H2O -> D-glucuronate + thiomethyl-conjugate-acetaminophen in the cytosol. glucuronide-thiomethyl-acetaminophen conjugate beta-glucuronidase, encoded by 1116060.3.1892_56.peg.
- ATP [cytosol] + H2O [cytosol] + potassium [periplasm] -> ADP [cytosol] + H+ [periplasm] + potassium [cytosol] + phosphate [cytosol]. H+/K+ Gastric/Non-Gastric P-ATPase And ABC ATPase, periplasmatic (EC 3.6.3.10, 3.6.3.12), no gene assigned.
- H2O + Hesperetin 3,7-Diglucuronide -> D-glucuronate + Hesperetin 7-O-Glucuronide (Aglycone Of Hesperidin) in the cytosol. Hesperetin 3 7-Diglucuronide beta-glucuronidase, encoded by 1116060.3.1892_56.peg.
- H2O + Hesperetin 7-O-Glucuronide (Aglycone Of Hesperidin) -> D-glucuronate + Hesperetin in the cytosol. Hesperetin 7-O-Glucuronide (Aglycone Of Hesperidin) beta-glucuronidase, encoded by 1116060.3.1892_56.peg.
- H2O + Hesperetin 3,7-Diglucuronide -> D-glucuronate + Hesperetin 3-O-Glucuronide (Aglycone Of Hesperidin) in the cytosol. Hesperetin 3 7-Diglucuronide beta-glucuronidase, encoded by 1116060.3.1892_56.peg.
- H2O + Hesperetin 3-O-Glucuronide (Aglycone Of Hesperidin) -> D-glucuronate + Hesperetin in the cytosol. Hesperetin 3-O-Glucuronide (Aglycone Of Hesperidin) beta-glucuronidase, encoded by 1116060.3.1892_56.peg.
- H2O + Hesperetin 3-O-Glucuronide 7-Sulfate -> D-glucuronate + H+ + Hesperetin 7-O-Sulfate in the cytosol. Hesperetin 3-O-Glucuronide 7-Sulfate beta-glucuronidase, encoded by 1116060.3.1892_56.peg.
- H2O + Hesperetin 7-O-Glucuronide 3-Sulfate -> D-glucuronate + H+ + Hesperetin 3-O-Sulfate in the cytosol. Hesperetin 7-O-Glucuronide 3-Sulfate beta-glucuronidase, encoded by 1116060.3.1892_56.peg.
- H2O + ibuprofen acyl glucuronide -> D-glucuronate + H+ + ibuprofen-S in the cytosol. ibuprofen acyl glucuronide beta-glucuronidase, encoded by 1116060.3.1892_56.peg.
- H2O + Indomethacin Glucuronide -> D-glucuronate + H+ + Indomethacin in the cytosol. Indomethacin Glucuronide beta-glucuronidase, encoded by 1116060.3.1892_56.peg.
- H2O + Indanyl Glucuronide M1 -> D-glucuronate + H+ + Indinavir in the cytosol. Indanyl Glucuronide M1 beta-glucuronidase, encoded by 1116060.3.1892_56.peg.
- Acetyl-CoA + Isoniazid <-> N-Acetylisoniazid + CoA in the cytosol. 5-aminosalicylic acid acetylation, encoded by 1116060.3.1685_48.peg.
- H2O + Isosorbide 5-Mononitrate 2-Beta-D-Glucuronide -> D-glucuronate + Isosorbide 5-Mononitrate in the cytosol. Isosorbide 5-Mononitrate 2-Beta-D-Glucuronide beta-glucuronidase, encoded by 1116060.3.1892_56.peg.
- H2O + Ketoprofen Glucuronide -> D-glucuronate + H+ + Ketoprofen (2-(3-Benzoylphenyl)Propionic Acid) in the cytosol. Ketoprofen Glucuronide beta-glucuronidase, encoded by 1116060.3.1892_56.peg.
- H2O + Losartan-N1-glucuronide -> D-glucuronate + H+ + Losartan in the cytosol. Losartan-N1-glucuronide beta-glucuronidase, encoded by 1116060.3.1892_56.peg.
- H2O + Losartan-M4 (glucuronide derivative) -> D-glucuronate + H+ + Losartan-E3174/ losartan-M6 in the cytosol. Losartan-M4 (glucuronide derivative) beta-glucuronidase, encoded by 1116060.3.1892_56.peg.
- H2O + Losartan-N2-glucuronide / Losartan-M7 -> D-glucuronate + H+ + Losartan in the cytosol. Losartan-N2-glucuronide / Losartan-M7 beta-glucuronidase, encoded by 1116060.3.1892_56.peg.
- H2O + Midazolam-Glucuronide -> D-glucuronate + H+ + Midazolam in the cytosol. Midazolam-glucuronide beta-glucuronidase, encoded by 1116060.3.1892_56.peg.
- H2O + Midazolam Glucuronide -> D-glucuronate + Midazolam in the cytosol. Midazolam Glucuronide beta-glucuronidase, encoded by 1116060.3.1892_56.peg.
- H2O + Misonidazole Glucuronide -> D-glucuronate + Misonidazole in the cytosol. Misonidazole Glucuronide beta-glucuronidase, encoded by 1116060.3.1892_56.peg.
- H2O + Morphine 3-Glucuronide -> D-glucuronate + H+ + Morphine in the cytosol. Morphine 3-Glucuronide beta-glucuronidase, encoded by 1116060.3.1892_56.peg.
- H2O + Morphine 6-Glucuronide -> D-glucuronate + H+ + Morphine in the cytosol. Morphine 6-Glucuronide beta-glucuronidase, encoded by 1116060.3.1892_56.peg.
- H2O + Metronidazole Beta-D-Glucuronide -> D-glucuronate + Metronidazole in the cytosol. Metronidazole Beta-D-Glucuronide beta-glucuronidase, encoded by 1116060.3.1892_56.peg.
- H2O + Nisoldipine (M5) Glucuronide -> D-glucuronate + H+ + Nisoldipine (M5) in the cytosol. Nisoldipine (M5) Glucuronide beta-glucuronidase, encoded by 1116060.3.1892_56.peg.
- H2O + H+ + Norverapamil Glucuronide -> D-glucuronate + Norverapamil in the cytosol. Norverapamil Glucuronide beta-glucuronidase, encoded by 1116060.3.1892_56.peg.
- Norverapamil [cytosol] -> Norverapamil [periplasm]. beta-glucuronidase reaction product export Norverapamil, periplasmatic, no gene assigned.
- 3 H+ [periplasm] + 3 NADPH [cytosol] + Nitrazepam, Benzalin, Neozepam [periplasm] <-> 7-Amino Nitrozepam [periplasm] + 2 H2O [periplasm] + 3 NADP+ [cytosol]. Nitrazepam Microbiota nitroreduction, periplasmatic, no gene assigned.
- N-Hydroxylated Phenacetin Glucuronide + H2O -> N-Hydroxylated Phenacetin + D-glucuronate in the cytosol. N-Hydroxylated Phenacetin Glucuronide beta-glucuronidase, encoded by 1116060.3.1892_56.peg.
- H2O + O-Desmethylepigalantamine Glucuronide -> D-glucuronate + O-Desmethylepigalantamine in the cytosol. O-Desmethylepigalantamine Glucuronide beta-glucuronidase, encoded by 1116060.3.1892_56.peg.
- H2O + O-Desmethylgalantamine Glucuronide -> D-glucuronate + O-Desmethylgalantamine in the cytosol. O-Desmethylgalantamine Glucuronide beta-glucuronidase, encoded by 1116060.3.1892_56.peg.
- H2O + Etravarine Monohydroxylated Glucuronide (M7) -> D-glucuronate + H+ + Etravarine Monohydroxylated (M1, M2, M3) in the cytosol. Etravarine Monohydroxylated Glucuronide (M7) beta-glucuronidase, encoded by 1116060.3.1892_56.peg.
- H2O + Phenobarbital O-Glucuronide -> D-glucuronate + P-Hydroxyphenobarbital in the cytosol. Phenobarbital O-Glucuronide beta-glucuronidase, encoded by 1116060.3.1892_56.peg.
- H2O + 3-(3-Hydroxyphenyl)Propionate Glucuronide -> D-glucuronate + p-hydroxyphenylpropionic acid in the cytosol. 3-(3-Hydroxyphenyl)Propionate Glucuronide beta-glucuronidase, encoded by 1116060.3.1892_56.peg.
- H2O + Phenacetin Glucuronide -> N-Hydroxylated Phenacetin + D-glucuronate in the cytosol. Phenacetin Glucuronide beta-glucuronidase, encoded by 1116060.3.1892_56.peg.
- H2O + Probenecid Acyl Beta-D-Glucuronide -> D-glucuronate + H+ + Probenecid in the cytosol. Probenecid Acyl Beta-D-Glucuronide beta-glucuronidase, encoded by 1116060.3.1892_56.peg.
- H2O + Prontosil Glucuronide -> D-glucuronate + Prontosil in the cytosol. Prontosil Glucuronide beta-glucuronidase, encoded by 1116060.3.1892_56.peg.
- H2O + Propranolol Glucuronide -> D-glucuronate + Propranolol in the cytosol. Propranolol Glucuronide beta-glucuronidase, encoded by 1116060.3.1892_56.peg.
- H2O + Paroxetine Mii Glucuronide -> D-glucuronate + H+ + Paroxetine Mii in the cytosol. Paroxetine Mii Glucuronide beta-glucuronidase, encoded by 1116060.3.1892_56.peg.
- H2O + Paroxetine Mi Glucuronide -> D-glucuronate + H+ + Paroxetine Mi in the cytosol. Paroxetine Mi Glucuronide beta-glucuronidase, encoded by 1116060.3.1892_56.peg.
- 2 H2O + pitavastatin-glucuronide -> 2 D-glucuronate + 2 H+ + pitavastatin in the cytosol. pitavastatin-glucuronide beta-glucuronidase, encoded by 1116060.3.1892_56.peg.
- H2O + pravastatin glucuronide -> D-glucuronate + pravastatin in the cytosol. pravastatin glucuronide beta-glucuronidase, encoded by 1116060.3.1892_56.peg.
- H2O + Lactam N-Glucuronide Of R406 -> D-glucuronate + H+ + R406 in the cytosol. Lactam N-Glucuronide Of R406 beta-glucuronidase, encoded by 1116060.3.1892_56.peg.
- H2O + Glucuronide R529 -> D-glucuronate + H+ + R529 in the cytosol. Glucuronide R529 beta-glucuronidase, encoded by 1116060.3.1892_56.peg.
- H2O + regorafenib-N-ß-glucuronide -> D-glucuronate + H+ + Regorafenib in the cytosol. Regorafenib-glucuronide beta-glucuronidase, encoded by 1116060.3.1892_56.peg.
- H2O + Repaglinide Acyl-Beta-D-Glucuronide -> D-glucuronate + H+ + Repaglinide in the cytosol. Repaglinide Acyl-Beta-D-Glucuronide beta-glucuronidase, encoded by 1116060.3.1892_56.peg.
- H2O + SKF 104557 Carbamyl Glucuronide -> CO2 + D-glucuronate + H+ + SKF 104557 (N-Despropyl Ropinirole) in the cytosol. SKF 104557 Carbamyl Glucuronide beta-glucuronidase, encoded by 1116060.3.1892_56.peg.
- H2O + SKF 96990 Glucuronide -> D-glucuronate + SKF 96990 in the cytosol. SKF 96990 Glucuronide beta-glucuronidase, encoded by 1116060.3.1892_56.peg.
- H2O + SKF 89124 Glucuronide -> D-glucuronate + Hydroxy Ropinirole in the cytosol. SKF 89124 Glucuronide beta-glucuronidase, encoded by 1116060.3.1892_56.peg.
- 2 H2O + rosuvastatin-glucuronide -> 2 D-glucuronate + 2 H+ + rosuvastatin in the cytosol. rosuvastatin-glucuronide beta-glucuronidase, encoded by 1116060.3.1892_56.peg.
- R-6-Hydroxywarfarin Glucuronate + H2O -> R-6-Hydroxywarfarin + D-glucuronate + 2 H+ in the cytosol. R-6-Hydroxywarfarin Glucuronate beta-glucuronidase, encoded by 1116060.3.1892_56.peg.
- R-7-Hydroxy Warfarin Glucuronate + H2O -> R-7-Hydroxywarfarin + D-glucuronate + 2 H+ in the cytosol. R-7-Hydroxy Warfarin Glucuronate beta-glucuronidase, encoded by 1116060.3.1892_56.peg.
- R-8-Hydroxywarfarin Glucuronate + H2O -> R-8-Hydroxywarfarin + D-glucuronate + 2 H+ in the cytosol. R-8-Hydroxywarfarin Glucuronate beta-glucuronidase, encoded by 1116060.3.1892_56.peg.
- H2O + SCH 488128 -> Ezetimibe + D-glucuronate in the cytosol. SCH 488128 beta-glucuronidase, encoded by 1116060.3.1892_56.peg.
- H2O + SCH 57871 Glucuronide -> D-glucuronate + SCH 57871 in the cytosol. SCH 57871 Glucuronide beta-glucuronidase, encoded by 1116060.3.1892_56.peg.
- 2-Demethylmenaquinol 8 [cytosol] + selenate [periplasm] -> 2-Demethylmenaquinone 8 [cytosol] + H2O [periplasm] + selenite [periplasm]. Selenate reductase (2-demethylmenaquinone), periplasmatic, no gene assigned.
- Menaquinol 8 [cytosol] + selenate [periplasm] -> H2O [periplasm] + Menaquinone 8 [cytosol] + selenite [periplasm]. Selenate reductase (Menaquinol), periplasmatic, no gene assigned.
- H2O + Nw 1689 Acyl Glucuronide -> D-glucuronate + H+ + Nw 1689 (N-Dealkylated Safinamide) in the cytosol. Nw 1689 Acyl Glucuronide beta-glucuronidase, encoded by 1116060.3.1892_56.peg.
- H2O + Sulfathiazole Glucuronide -> D-glucuronate + Sulfathiazole in the cytosol. Sulfathiazole Glucuronide beta-glucuronidase, encoded by 1116060.3.1892_56.peg.
- H2O + simvastatin-acyl-glucuronide -> D-glucuronate + H+ + simvastatin dihydroxy acid form in the cytosol. simvastatin-acyl-glucuronide beta-glucuronidase, encoded by 1116060.3.1892_56.peg.
- H2O + 2-Sulfamoylacetylphenol Glucuronide -> D-glucuronate + H+ + 2-Sulfamoylacetylphenol in the cytosol. 2-Sulfamoylacetylphenol Glucuronide beta-glucuronidase, encoded by 1116060.3.1892_56.peg.
- H2O + SN38 glucuronide -> D-glucuronate + H+ + SN-38 in the cytosol. SN38 glucuronide beta-glucuronidase, encoded by 1116060.3.1892_56.peg.
- H2O + Sulfinpyrazone Glucuronide -> D-glucuronate + Sulfinpyrazone in the cytosol. Sulfinpyrazone Glucuronide beta-glucuronidase, encoded by 1116060.3.1892_56.peg.
- H2O + Sulfinpyrazone Sulfone Glucuronide -> D-glucuronate + Sulfinpyrazone Sulfone in the cytosol. Sulfinpyrazone Sulfone Glucuronide beta-glucuronidase, encoded by 1116060.3.1892_56.peg.
- H2O + Sitagliptin M3 (Ether Glucuronide Conjugate Of A Hydroxylated Derivative) -> D-glucuronate + Sitagliptin in the cytosol. Sitagliptin M3 (Ether Glucuronide Conjugate Of A Hydroxylated Derivative) beta-glucuronidase, encoded by 1116060.3.1892_56.peg.
- H2O + H+ + Sitagliptin M4 (N-Carbomyl Glucuronide Conjugate) -> CO2 + D-glucuronate + Sitagliptin in the cytosol. Sitagliptin M4 (N-Carbomyl Glucuronide Conjugate) beta-glucuronidase, encoded by 1116060.3.1892_56.peg.
- S-4-Hydroxywarfarin Glucuronate + H2O -> S-4-Hydroxywarfarin + D-glucuronate + 2 H+ in the cytosol. S-4-Hydroxywarfarin Glucuronate beta-glucuronidase, encoded by 1116060.3.1892_56.peg.
- S-6-Hydroxywarfarin Glucuronate + H2O -> S-6-Hydroxywarfarin + D-glucuronate + 2 H+ in the cytosol. S-6-Hydroxywarfarin Glucuronate beta-glucuronidase, encoded by 1116060.3.1892_56.peg.
- H2O + N-(2-Methyl-3-Chlorophenyl)-Anthranilic Acid -> D-glucuronate + H+ + Tolfenamic Acid in the cytosol. N-(2-Methyl-3-Chlorophenyl)-Anthranilic Acid beta-glucuronidase, encoded by 1116060.3.1892_56.peg.
- H2O + Troglitazone Glucuronide -> D-glucuronate + Troglitazone in the cytosol. Troglitazone Glucuronide beta-glucuronidase, encoded by 1116060.3.1892_56.peg.
- 2 H+ [periplasm] + NADH [cytosol] + NADP+ [cytosol] -> 2 H+ [cytosol] + NAD+ [cytosol] + NADPH [cytosol]. NAD(P) transhydrogenase, periplasmatic (EC 1.6.1.1), no gene assigned.
- H2O + N-(2-Hydroxymethyl-3-Chlorophenyl)-Anthranilic Acid -> D-glucuronate + H+ + Tolfenamic Acid 2 in the cytosol. N-(2-Hydroxymethyl-3-Chlorophenyl)-Anthranilic Acid beta-glucuronidase, encoded by 1116060.3.1892_56.peg.
- H2O + N-(2-Hydroxymethyl-3-Chloro-4-Hydroxyphenyl)-Anthranilic Acid -> D-glucuronate + H+ + Tolfenamic Acid 2A in the cytosol. N-(2-Hydroxymethyl-3-Chloro-4-Hydroxyphenyl)-Anthranilic Acid beta-glucuronidase, encoded by 1116060.3.1892_56.peg.
- H2O + N-(2-Formyl-3-Chlorophenyl) Anthranilic Acid -> D-glucuronate + H+ + Tolfenamic Acid 3 in the cytosol. N-(2-Formyl-3-Chlorophenyl) Anthranilic Acid beta-glucuronidase, encoded by 1116060.3.1892_56.peg.
- H2O + Tolfenamic Acid M4A -> D-glucuronate + H+ + Tolfenamic Acid 1A in the cytosol. Tolfenamic Acid M4A beta-glucuronidase, encoded by 1116060.3.1892_56.peg.
- H2O + N-(2-Methyl-3- Chloro-4-Hydroxyphenyl)-Anthranilic Acid -> D-glucuronate + H+ + Tolfenamic Acid 1A in the cytosol. N-(2-Methyl-3- Chloro-4-Hydroxyphenyl)-Anthranilic Acid beta-glucuronidase, encoded by 1116060.3.1892_56.peg.
- H2O + Tolfenamic Acid M5A -> D-glucuronate + Tolfenamic Acid 1B in the cytosol. Tolfenamic Acid M5A beta-glucuronidase, encoded by 1116060.3.1892_56.peg.
- H2O + Tolfenamic Acid M5B -> D-glucuronate + N-(2-Methyl-3-Chloro-5-Hydroxyphenyl)-Anthranilic Acid in the cytosol. Tolfenamic Acid M5B beta-glucuronidase, encoded by 1116060.3.1892_56.peg.
- H2O + N-(2-Methyl-3-Chloro-5-Hydroxyphenyl)-Anthranilic Acid -> D-glucuronate + H+ + Tolfenamic Acid 1B in the cytosol. N-(2-Methyl-3-Chloro-5-Hydroxyphenyl)-Anthranilic Acid beta-glucuronidase, encoded by 1116060.3.1892_56.peg.
- H2O + N-(2-Carboxy-3-Chlorophenyl)-Anthranilic Acid -> D-glucuronate + H+ + Tolfenamic Acid 4 in the cytosol. N-(2-Carboxy-3-Chlorophenyl)-Anthranilic Acid beta-glucuronidase, encoded by 1116060.3.1892_56.peg.
- H2O + N-(2-Methyl-3-Chloro-4-Metoxyphenyl)-Anthranilic Acid -> D-glucuronate + H+ + Tolfenamic Acid 1X in the cytosol. N-(2-Methyl-3-Chloro-4-Metoxyphenyl)-Anthranilic Acid beta-glucuronidase, encoded by 1116060.3.1892_56.peg.
- H2O + Telmisartan Glucuronide -> D-glucuronate + H+ + Telmisartan in the cytosol. Telmisartan Glucuronide beta-glucuronidase, encoded by 1116060.3.1892_56.peg.
- H2O + Tolcapone N-Acetyl Amino Glucuronide -> D-glucuronate + Tolcapone N-Acetyl Amino Metabolite in the cytosol. Tolcapone N-Acetyl Amino Glucuronide beta-glucuronidase, encoded by 1116060.3.1892_56.peg.
- H2O + Tolcapone Amine Glucuronide -> D-glucuronate + Tolcapone Amine Derivative in the cytosol. Tolcapone Amine Glucuronide beta-glucuronidase, encoded by 1116060.3.1892_56.peg.
- H2O + Tolcapone 3-Beta-D-Glucuronide -> D-glucuronate + Tolcapone in the cytosol. Tolcapone 3-Beta-D-Glucuronide beta-glucuronidase, encoded by 1116060.3.1892_56.peg.
- H2O + Tempol 1-O-Glucuronide And 4-O-Glucoside -> D-glucuronate + H+ + Tempol 4-O-Glucoside in the cytosol. Tempol 1-O-Glucuronide And 4-O-Glucoside beta-glucuronidase, encoded by 1116060.3.1892_56.peg.
- H2O + Tempol 4-O-Glucuronide -> D-glucuronate + H+ + Tempol Hydroxylamine in the cytosol. Tempol 4-O-Glucuronide beta-glucuronidase, encoded by 1116060.3.1892_56.peg.
- H2O + thiomethyl-sulphoxide-acetaminophen-glucuronide -> D-glucuronate + thiomethyl-sulphoxide-conjugate-acetaminophen in the cytosol. thiomethyl-sulphoxide-acetaminophen-glucuronide beta-glucuronidase, encoded by 1116060.3.1892_56.peg.
- 2 S-Adenosyl-L-homocysteine + Eltrombopag M3 (Glucuronide Conjugate) + 4 H+ + 2 NADH -> 2 S-Adenosyl-L-methionine + D-glucuronate + 2 NAD+ + Sb-611855 (Intermediate Of M3) in the cytosol. Eltrombopag M3 (Glucuronide Conjugate) beta-glucuronidase, encoded by 1116060.3.1892_56.peg.
- S-Adenosyl-L-methionine + glucuronide-conjugate of 3-methoxy-acetaminophen + H2O -> 3-methoxy-acetaminophen + S-Adenosyl-L-homocysteine + D-glucuronate + H+ in the cytosol. glucuronide-conjugate of 3-methoxy-acetaminophen beta-glucuronidase, encoded by 1116060.3.1892_56.peg.